Cardiolipin Biosynthesis CL(18:4(6Z,9Z,12Z,15Z)/22:6(4Z,7Z,10Z,13Z,16Z,19Z)/18:0/22:6(4Z,7Z,10Z,13Z,16Z,19Z)) (SMP0255911)

Organism: Homo sapiens
Category: Metabolite Pathway / Metabolic

Description
Cardiolipin (CL) is an important component of the inner mitochondrial membrane where it constitutes about 20% of the total lipid composition. It is essential for the optimal function of numerous enzymes that are involved in mitochondrial energy metabolism (Wikipedia). Cardiolipin biosynthesis occurs mainly in the mitochondria, but there also exists an alternative synthesis route for CDP-diacylglycerol that takes place in the endoplasmic reticulum. This second route may supplement this pathway. All membrane-localized enzymes are coloured dark green in the image. First, dihydroxyacetone phosphate (or glycerone phosphate) from glycolysis is used by the cytosolic enzyme glycerol-3-phosphate dehydrogenase [NAD(+)] to synthesize sn-glycerol 3-phosphate. Second, the mitochondrial outer membrane enzyme glycerol-3-phosphate acyltransferase esterifies an acyl-group to the sn-1 position of sn-glycerol 3-phosphate to form 1-acyl-sn-glycerol 3-phosphate (lysophosphatidic acid or LPA). Third, the enzyme 1-acyl-sn-glycerol-3-phosphate acyltransferase converts LPA into phosphatidic acid (PA or 1,2-diacyl-sn-glycerol 3-phosphate) by esterifying an acyl-group to the sn-2 position of the glycerol backbone. PA is then transferred to the inner mitochondrial membrane to continue cardiolipin synthesis. Fourth, magnesium-dependent phosphatidate cytidylyltransferase catalyzes the conversion of PA into CDP-diacylglycerol. Fifth, CDP-diacylglycerol--glycerol-3-phosphate 3-phosphatidyltransferase synthesizes phosphatidylglycerophosphate (PGP). Sixth, phosphatidylglycerophosphatase and protein-tyrosine phosphatase dephosphorylates PGP to form phosphatidylglycerol (PG). Last, cardiolipin synthase catalyzes the synthesis of cardiolipin by transferring a phosphatidyl group from a second CDP-diacylglycerol to PG. It requires a divalent metal cation cofactor.

Reactions among these elements
1. Dihydroxyacetone phosphate + NADH => Glycerol 3-phosphate + NAD; enzyme: Glycerol-3-phosphate dehydrogenase [NAD(+)], cytoplasmic (GPD1)
2. Stearidonoyl-CoA + Glycerol 3-phosphate => Coenzyme A + LysoPA(18:4(6Z,9Z,12Z,15Z)/0:0); enzyme: Glycerol-3-phosphate acyltransferase (GPAM)
3. LysoPA(18:4(6Z,9Z,12Z,15Z)/0:0) + Docosahexaenoyl-CoA => Coenzyme A + PA(18:4(6Z,9Z,12Z,15Z)/22:6(4Z,7Z,10Z,13Z,16Z,19Z)); enzyme: 1-Acyl-sn-glycerol-3-phosphate acyltransferase epsilon

Proteins
Glycerol-3-phosphate dehydrogenase [NAD(+)], cytoplasmic (GPD1, P21695); 1-Acyl-sn-glycerol-3-phosphate acyltransferase epsilon (AGPAT5, Q9NUQ2); Phosphatidate cytidylyltransferase 2 (CDS2, O95674); CDP-diacylglycerol--glycerol-3-phosphate 3-phosphatidyltransferase, mitochondrial (PGS1, Q32NB8); Phosphatidylglycerophosphatase and protein-tyrosine phosphatase 1 (PTPMT1, Q8WUK0); Cardiolipin synthase (CRLS1, Q9UJA2); Glycerol-3-phosphate acyltransferase

Genes in the diagram
GPAM

Metabolites
CDP-DG(18:0/22:6(4Z,7Z,10Z,13Z,16Z,19Z)); Coenzyme A; Cytidine monophosphate; Cytidine triphosphate; Dihydroxyacetone phosphate; Docosahexaenoyl-CoA; Glycerol 3-phosphate; Hydrogen Ion; LysoPA(18:4(6Z,9Z,12Z,15Z)/0:0); NAD; NADH; PA(18:4(6Z,9Z,12Z,15Z)/22:6(4Z,7Z,10Z,13Z,16Z,19Z)); PG(16:0/16:0); Phosphate; Pyrophosphate; Stearidonoyl-CoA; Water

References
PMID 16678169, PMID 21173190, PMID 22409430, PMID 18238778, PMID 16460752, PMID 24549054, PMID 7772607, PMID 14702039, PMID 17974005